A KEGG organism pathway
Organism: Sulfolobus sp. E11-6 (Prokaryotes > Archaea > Thermoproteota > Sulfolobus)
Projected from a reference pathway through KEGG orthologs, so not all of it need apply to this organism.

Reaction sequence 1 (genes listed for only part of it)
Step 1: ADP => dADP. dADP + Thioredoxin disulfide + H2O <=> Thioredoxin + ADP (R02017, EC 1.17.4.1). Catalysed by ribonucleoside-diphosphate reductase alpha chain: GFS33_12655; ribonucleoside-diphosphate reductase beta chain: GFS33_08225.
Step 2: dADP <=> dATP. Reaction R01137. No gene is listed for this step.
Step 3: New starting compound: GDP => dGDP. dGDP + Thioredoxin disulfide + H2O <=> GDP + Thioredoxin (R02019, EC 1.17.4.1). Catalysed by ribonucleoside-diphosphate reductase alpha chain: GFS33_12655; ribonucleoside-diphosphate reductase beta chain: GFS33_08225.
Step 4: dGDP <=> dGTP. Reaction R01857. No gene is listed for this step.
Step 5: New starting compound: CDP => dCDP. dCDP + Thioredoxin disulfide + H2O <=> Thioredoxin + CDP (R02024, EC 1.17.4.1). Catalysed by ribonucleoside-diphosphate reductase alpha chain: GFS33_12655; ribonucleoside-diphosphate reductase beta chain: GFS33_08225.
Step 6: dCDP <=> dCTP. Reaction R02326. No gene is listed for this step.
Step 7: New starting compound: UDP <=> dUDP. dUDP + Thioredoxin disulfide + H2O <=> Thioredoxin + UDP (R02018, EC 1.17.4.1). Catalysed by ribonucleoside-diphosphate reductase alpha chain: GFS33_12655; ribonucleoside-diphosphate reductase beta chain: GFS33_08225.
Step 8: dUDP <=> dUTP. Reaction R02331. No gene is listed for this step.

Reaction sequence 2 (genes listed for only part of it)
Step 1: IMP => N6-(1,2-Dicarboxyethyl)-AMP. GTP + IMP + L-Aspartate <=> GDP + Orthophosphate + N6-(1,2-Dicarboxyethyl)-AMP (R01135, EC 6.3.4.4). Catalysed by adenylosuccinate synthase: GFS33_02210.
Step 2: N6-(1,2-Dicarboxyethyl)-AMP => AMP. N6-(1,2-Dicarboxyethyl)-AMP <=> Fumarate + AMP (R01083, EC 4.3.2.2). Catalysed by adenylosuccinate lyase: GFS33_02225.
Step 3: AMP <=> ADP. ATP + AMP <=> 2 ADP (R00127, EC 2.7.4.3). Catalysed by adenylate kinase: GFS33_13515; adenylate kinase: GFS33_01065.
Step 4: ADP <=> ATP. Reaction R00331. No gene is listed for this step.

Reaction sequence 3 (genes listed for only part of it)
Step 1: UDP <=> dUDP. Reaction R02018 (GFS33_12655, GFS33_08225), as in step 7 of reaction sequence 1.
Step 2: dUDP <=> dUTP. Reaction R02331. No gene is listed for this step.
Step 3: dUTP => dUMP. Reaction R02100. No gene is listed for this step.
Step 4: dUMP => dTMP. 5,10-Methylenetetrahydrofolate + dUMP + NADPH + H+ <=> Tetrahydrofolate + dTMP + NADP+ (R06613, EC 2.1.1.148). Catalysed by thymidylate synthase (FAD): GFS33_01795.
Step 5: dTMP => dTDP. ATP + dTMP <=> ADP + dTDP (R02094, EC 2.7.4.9). Catalysed by dTMP kinase: tmk (GFS33_07835), GFS33_07840, tmk (GFS33_13015).
Step 6: dTDP <=> dTTP. Reaction R02093. No gene is listed for this step.

Further reactions
- Hypoxanthine => Xanthine. Hypoxanthine + NAD+ + H2O <=> Xanthine + NADH + H+ (R01768, EC 1.17.1.4). Catalysed by xanthine dehydrogenase molybdenum-binding subunit: GFS33_10325; xanthine dehydrogenase YagT iron-sulfur-binding subunit: GFS33_10320.
- Xanthosine 5'-phosphate => GMP. ATP + Xanthosine 5'-phosphate + Ammonia <=> AMP + Diphosphate + GMP (R01230, EC 6.3.5.2). Catalysed by GMP synthase (glutamine-hydrolysing): GFS33_03445, GFS33_08480.
- Xanthosine 5'-phosphate => GMP. ATP + Xanthosine 5'-phosphate + L-Glutamine + H2O <=> AMP + Diphosphate + GMP + L-Glutamate (R01231, EC 6.3.5.2). Catalysed by GMP synthase (glutamine-hydrolysing): GFS33_03445, GFS33_08480.
- UMP <=> UDP. ATP + UMP <=> ADP + UDP (R00158, EC 2.7.4.22). Catalysed by uridylate kinase: GFS33_12425.
- Cytosine => Uracil. Cytosine + H2O <=> Uracil + Ammonia (R00974, EC 3.5.4.1). Catalysed by cytosine/creatinine deaminase: GFS33_05380.
- CMP <=> CDP. ATP + CMP <=> ADP + CDP (R00512, EC 2.7.4.25). Catalysed by CMP/dCMP kinase: GFS33_13530.
- dUMP => dUDP. ATP + dUMP <=> ADP + dUDP (R02098, EC 2.7.4.9). Catalysed by dTMP kinase: tmk, GFS33_07840.
- dCMP <=> dCDP. ATP + dCMP <=> ADP + dCDP (R01665, EC 2.7.4.25). Catalysed by CMP/dCMP kinase: GFS33_13530.
- dCTP => dUTP. dCTP + H2O <=> dUTP + Ammonia (R02325, EC 3.5.4.13). Catalysed by dCTP deaminase: GFS33_02480, GFS33_04780.
- ATP => ADP. ATP + H2O <=> ADP + Orthophosphate (R00086, EC 3.6.1.15). Catalysed by nucleoside-triphosphatase: GFS33_06665.
- XTP => Xanthosine 5'-phosphate. XTP + H2O <=> Xanthosine 5'-phosphate + Diphosphate (R02720, EC 3.6.1.66). Catalysed by XTP/dITP diphosphohydrolase: GFS33_01235.
- dITP => 2'-Deoxyinosine 5'-phosphate. dITP + H2O <=> 2'-Deoxyinosine 5'-phosphate + Diphosphate (R03531, EC 3.6.1.66). Catalysed by XTP/dITP diphosphohydrolase: GFS33_01235.
- XTP => XDP. XTP + H2O <=> XDP + Orthophosphate (R12589, EC 3.6.1.73). Catalysed by inosine/xanthosine triphosphatase: GFS33_06975.
- ITP => IDP. ITP + H2O <=> IDP + Orthophosphate (R00719, EC 3.6.1.73). Catalysed by inosine/xanthosine triphosphatase: GFS33_06975.
- dAMP <=> dADP. ATP + dAMP <=> ADP + dADP (R01547, EC 2.7.4.3). Catalysed by adenylate kinase: GFS33_13515; adenylate kinase: GFS33_01065.

Name of this pathway: Nucleotide metabolism - Sulfolobus sp. E11-6
KEGG pathway sulo01232
Class: Pathway map
